ModelinRefCondition_4mop_c (bgoli/cbmpy-dev): genome-scale metabolic model of an organism or community that the file does not name
File ModelinRefCondition_4mop_c.xml in the GitHub repository bgoli/cbmpy-dev.
Model "FAMESynFBAModel_5a03c09ddb57799ed03435916b9114e0" (cbmpy_fbc_model) generated with CBMPy (0.7.3.346) on Sat, 15 Oct 2016 23:04:17.

The model has 905 reactions, 817 metabolites and 0 genes. Metabolites by compartment: cytosol 696, periplasm 59, extracellular space 52, thylakoid lumen 10.
The model file names no subsystems; reactions are grouped by the subsystem or pathway that their identifiers have in BiGG, VMH, KEGG or MetaCyc, so a group may be only a fragment of its pathway.

Subsystems (reactions, genes):
- Cell Envelope Biosynthesis: 70, 0
- Cofactor and Prosthetic Group Biosynthesis: 67, 0
- Exchange and demand reactions: 61, 0
- Reactions with no subsystem: 47, 0
- Transport, Outer Membrane Porin: 44, 0
- Nucleotide Salvage Pathway: 40, 0
- Transport: 35, 0
- Arginine and proline metabolism: 34, 0
- Fatty acid biosynthesis: 30, 0
- Glycerophospholipid metabolism: 24, 0
- Transport, Inner Membrane: 23, 0
- Galactolipids metabolism: 23, 0
- Glycolysis / Gluconeogenesis: 22, 0
- Alternate Carbon Metabolism: 19, 0
- Tyrosine, Tryptophan, and Phenylalanine Metabolism: 19, 0
- tRNA charging: 19, 0
- Porphyrin and chlorophyll metabolism: 19, 0
- Purine and Pyrimidine Biosynthesis: 17, 0
- Oxidative Phosphorylation: 16, 0
- Valine, leucine, and isoleucine metabolism: 14, 0
- Carotenoid biosynthesis: 13, 0
- Pentose phosphate pathway: 12, 0
- Folate Metabolism: 12, 0
- Photosynthesis: 11, 0
- Inorganic Ion Transport and Metabolism: 11, 0
- Sulfolipid Biosynthesis: 10, 0
- Histidine metabolism: 10, 0
- Threonine and Lysine Metabolism: 10, 0
- Citric Acid Cycle: 7, 0
- Ubiquinone and other pterpenoids biosynthesis: 7, 0
- Alanine and Aspartate Metabolism: 6, 0
- Cysteine Metabolism: 6, 0
- Glutamate metabolism: 6, 0
- Lipopolysaccharide Biosynthesis / Recycling: 5, 0
- Pyruvate metabolism: 5, 0
- Glyoxylate and dicarboxylate metabolism: 5, 0
- Nitrogen metabolism: 5, 0
- Methionine Metabolism: 5, 0
- Vitamins and Cofactor Biosynthesis: 4, 0
- Riboflavin metabolism: 3, 0
- Starch and sucrose metabolism: 3, 0
- Fructose and mannose metabolism: 3, 0
- Terpenoid backbone biosynthesis: 3, 0
- Methylglyoxal Metabolism: 3, 0
- Anaplerotic Reactions: 3, 0
- Membrane Lipid Metabolism: 3, 0
- Peptidoglycan biosynthesis: 2, 0
- Vitamin B6 metabolism: 2, 0
- Butanoate metabolism: 2, 0
- Glyoxylate Metabolism: 2, 0
- Cofactor biosynthesis: Vitamin B12: 2, 0
- Heme Degradation: 2, 0
- PHB byosynthesis: 2, 0
- Nucleotides: 2, 0
- cyanophycin metabolism: 2, 0
- Central Metabolism: 2, 0
- Steroid biosynthesis: 2, 0
- Purine metabolism: 2, 0
- NAD Metabolism: 2, 0
- Pyrimidine metabolism: 2, 0
- Gluconeogenesis: 2, 0
- Glycine, serine, alanine, and threonine metabolism: 2, 0
- Polyprenyl Metabolism: 2, 0
- Glycogen and sucrose metabolism: 2, 0
- Tyrosine metabolism: 2, 0
- Folate biosynthesis: 2, 0
- Galactose metabolism: 2, 0
- Glutathione metabolism: 2, 0
- Glycine and Serine Metabolism: 2, 0
- Purine synthesis: 2, 0
- Transport: Thylakoid Membrane: 2, 0
- Nucleotide Metabolism: 1, 0
- Tetrahydrobiopterin: 1, 0
- ROS Detoxification: 1, 0
- Respiration: 1, 0
- Carbon fixation: 1, 0
- TCA cycle: 1, 0
- Amino Acid Metabolism: 1, 0
- Sulfur Cysteine and methionine metabolism: 1, 0
- Sterol Metabolism: 1, 0
- beta-Alanine metabolism: 1, 0
- Pyridoxine Metabolism: 1, 0
- Hydrogen production: 1, 0
- Phenylalanine metabolism: 1, 0
- Transport, Outer Membrane: 1, 0
- Cholesterol metabolism: 1, 0
- Thiamin Biosynthesis: 1, 0
- Thiamine metabolism: 1, 0
- CoA Biosynthesis: 1, 0
- Transport, extracellular: 1, 0
- Urea cycle/amino group metabolism: 1, 0
- Calvin cycle/Pentose phosphate pathway: 1, 0
- Biomass and maintenance functions: 1, 0
- IMP Biosynthesis: 1, 0
- Transport, ABC system: 1, 0
- Vitamin B12 metabolism: 1, 0
- COA SYNTHESIS: 1, 0
- Tryptophan metabolism: 1, 0
- Peptidoglycan Metabolism: 1, 0
- Cofactor and Prosthetic Group Biosynthesis, Porphyrin and Chlorophyll Metabolism: 1, 0
- Heme synthesis: 1, 0
- Inositol phosphate metabolism: 1, 0
- Terpenoid Biosynthesis: 1, 0
- Phenylalanine, tyrosine and tryptophan biosynthesis: 1, 0
- Glycerolipid metabolism: 1, 0
- Phylloquinone biosynthesis: 1, 0
- Glycine, serine and threonine metabolism: 1, 0
- Methionine and cysteine metabolism: 1, 0
- UREA CYCLE: 1, 0
- Photorespiration/Glyoxylate Degredation: 1, 0
- Aminosugar metabolism: 1, 0
- Carbohydrate Metabolism: 1, 0

Biomass reaction BiomassLipid: 0.13211 Digalactosyl-diacylglycerol(n-C16) + 0.009757 Digalactosyl-diacylglycerol(n-C16_1) + 0.00226 Digalactosyl-diacylglycerol(n-C18_0) + 0.002953 Digalactosyl-diacylglycerol(n-C18_1) + 0.002953 Digalactosyl-diacylglycerol(n-C18_1) + 0.033727 Digalactosyl-diacylglycerol(n-C18_2) + 0.073361 Digalactosyl-diacylglycerol(n-C18_3) + 0.000963 Digalactosyl-diacylglycerol(n-C18_3) + 0.00398 Digalactosyl-diacylglycerol(n-C18_4) + 0.192938 1,2-Diacyl-3-beta-D-galactosyl-sn-glycerol (n-C16) + 0.01123 1,2-Diacyl-3-beta-D-galactosyl-sn-glycerol (n-C16_1) + 0.000497 1,2-Diacyl-3-beta-D-galactosyl-sn-glycerol (n-C18_0) + 0.004602 1,2-Diacyl-3-beta-D-galactosyl-sn-glycerol (n-C18_1) + 0.004602 1,2-Diacyl-3-beta-D-galactosyl-sn-glycerol (n-C18_1) + 0.061434 1,2-Diacyl-3-beta-D-galactosyl-sn-glycerol (n-C18_2) + 0.091587 1,2-Diacyl-3-beta-D-galactosyl-sn-glycerol (n-C18_3) + 0.00046 1,2-Diacyl-3-beta-D-galactosyl-sn-glycerol (n-C18_3) + 0.002761 1,2-Diacyl-3-beta-D-galactosyl-sn-glycerol (n-C18_4) + 0.05087 Phosphatidylglycerol (dihexadecanoyl, n-C16_0) + 0.000867 Phosphatidylglycerol (dihexadec-9-enoyl, n-C16_1) + 0.001744 Phosphatidylglycerol (dioctadecanoyl, n-C18_0) + 0.003246 Phosphatidylglycerol (dioctadec-9-enoyl, n-C18_1) + 0.003246 Phosphatidylglycerol (dioctadec-enoyl, n-C18_1) + 0.032967 Phosphatidylglycerol (dioctadec-9-12-dienoyl, n-C18_2) + 6e-06 Phosphatidylglycerol (dioctadec-6-9-12-trienoyl, n-C18_3) + 0.008236 Phosphatidylglycerol (dioctadec-9-12-15-trienoyl, n-C18_3) + 6e-06 Phosphatidylglycerol (dioctadec-6-9-12-15-tetraenoyl, n-C18_4) + 0.151958 Sulfoquinovosyldiacylglycerol (n-C16_0) + 0.017555 Sulfoquinovosyldiacylglycerol (n-C16_1) + 0.003336 Sulfoquinovosyldiacylglycerol (n-C18_0) + 0.01952 Sulfoquinovosyldiacylglycerol (n-C18_1) + 0.01952 Sulfoquinovosyldiacylglycerol (n-C18_1) + 0.051887 Sulfoquinovosyldiacylglycerol (n-C18_2) + 0.001606 Sulfoquinovosyldiacylglycerol (n-C18_3) + 0.002224 Sulfoquinovosyldiacylglycerol (n-C18_3) + 6e-06 Sulfoquinovosyldiacylglycerol (n-C18_4) => Biomass Lipid

Biomass reaction BiomassProtein: 0.0849442 L-Alanine + 0.050423 L-Arginine + 0.0405602 L-Asparagine + 0.050323 L-Aspartate + 0.00996374 L-Cysteine + 0.0556556 L-Glutamine + 0.0605881 L-Glutamate + 0.0738726 Glycine + 0.018619 L-Histidine + 0.0628011 L-Isoleucine + 0.114131 L-Leucine + 0.0418688 L-Lysine + 0.0196255 L-Methionine + 0.040158 L-Phenylalanine + 0.0513274 L-Proline + 0.0580707 L-Serine + 0.0549512 L-Threonine + 0.0154991 L-Tryptophan + 0.0291865 L-Tyrosine + 0.0674315 L-Valine + 4.32 ATP + 4.32 H2O => 4.32 ADP + 4.32 Phosphate + 4.32 H+ + Biomass Protein